Reactions with no subsystem in Pseudomonas aeruginosa PAO1
Subsystem of EMBL GEMs Pseudomonas aeruginosa PAO1, a genome-scale metabolic model of Pseudomonas aeruginosa PAO1. It holds 18 reactions and 17 genes.

1. Alcohol dehydrogenase (ethanol, NADP), EC 1.1.1.71
   Acetaldehyde + H+ + Nicotinamide adenine dinucleotide phosphate - reduced -> Ethanol + Nicotinamide adenine dinucleotide phosphate  (cytosol)
   Genes: PA2119

2. Alcohol dehydrogenase (propanol), EC 1.1.1.202
   Nicotinamide adenine dinucleotide + 1-Propanol <-> H+ + Nicotinamide adenine dinucleotide - reduced + Propanal  (cytosol)
   Genes: PA1991 or PA5186

3. CYSS2, EC 2.5.1.47
   O-Acetyl-L-serine + Thiosulfate -> Acetate + S-Sulfo-L-cysteine  (cytosol)
   Genes: cysM

4. Cysteine transaminase irreversible, EC 2.6.1.3
   L-Glutamate + Mercaptopyruvate -> 2-Oxoglutarate + L-Cysteine  (cytosol)
   Genes: PA2897

5. Cysteine lyase (nadph)
   L-Cysteine + H+ + Nicotinamide adenine dinucleotide phosphate - reduced -> L-Alanine + Hydrogen sulfide + Nicotinamide adenine dinucleotide phosphate  (cytosol)
   Genes: PA2958

6. Biomass reaction
   0.000215957 10-Formyltetrahydrofolate + 0.497466 L-Alanine + 0.000215957 S-Adenosyl-L-methionine + 0.286451 L-Arginine + 0.233442 L-Asparagine + 0.233442 L-Aspartate + 52.4155 ATP + 0.00504062 Calcium + 0.00504062 Chloride + 0.000557809 Coenzyme A + 9.68419e-05 Co2+ + 0.129292 CTP + 0.000686609 Cu2+ + 0.0886878 L-Cysteine + 0.0253397 DATP + 0.0261638 DCTP + 0.0261638 DGTP + 0.0253397 DTTP + 0.000215957 Flavin adenine dinucleotide oxidized + 0.00650293 Fe2+ + 0.00756142 Fe3+ + 0.254849 L-Glutamine + 0.254849 L-Glutamate + 0.59329 Glycine + 0.208303 GTP + 47.0666 H2O + 0.0917461 L-Histidine + 0.281354 L-Isoleucine + 0.189029 Potassium + 0.436303 L-Leucine + 0.332324 L-Lysine + 0.148832 L-Methionine + 0.00840103 Magnesium + 0.000215957 5,10-Methylenetetrahydrofolate + 0.000669178 Mn2+ + 9.68419e-05 Menaquinol 8 + 0.00177318 Nicotinamide adenine dinucleotide + 0.000432883 Nicotinamide adenine dinucleotide phosphate + 0.179414 L-Phenylalanine + 0.214074 L-Proline + 0.000215957 Pyridoxal 5'-phosphate + 0.000215957 Riboflavin + 0.208977 L-Serine + 0.004201 Sulfate + 0.000215957 5,6,7,8-Tetrahydrofolate + 0.000215957 Thiamine diphosphate + 0.245675 L-Threonine + 0.0550478 L-Tryptophan + 0.133541 L-Tyrosine + 0.0968419 Undecaprenyl-diphospho-N-acetylmuramoyl-(N-acetylglucosamine)-L-ala-D-glu-meso-2,6-diaminopimeloyl-D-ala-D-ala + 0.139553 UTP + 0.409798 L-Valine + 0.000330231 Zinc -> 52.2462 ADP + 52.2462 H+ + 52.242 Phosphate + 0.749462 Diphosphate  (cytosol)

7. 3 hydroxyacyl CoA dehydratase  3 hydroxydodecanoyl CoA
   (S)-3-Hydroxydodecanoyl-CoA <-> H2O + Trans Dodec 2 enoyl CoA  (cytosol)
   Genes: PA0745

8. NAD(P)H-flavin oxidoreductase, EC 1.5.1.39
   Reduced FMN + Nicotinamide adenine dinucleotide phosphate -> FMN + H+ + Nicotinamide adenine dinucleotide phosphate - reduced  (cytosol)
   Genes: msuE

9. Glutaredoxin reductase, EC 1.8.4.2
   Glutaredoxin (oxidized) + 2 Reduced glutathione -> Glutaredoxin (reduced) + Oxidized glutathione  (cytosol)
   Genes: PA3533 or grx

10. 3-ketoacyl-CoA thiolase, EC 2.3.1.9
   3-Oxohexanoyl-CoA + Coenzyme A -> Acetyl-CoA + Butanoyl-CoA  (cytosol)
   Genes: PA2553 or PA2940 or foaB or PA4785

11. Hydroxymethylglutaryl CoA synthase (ir), EC 2.3.3.10
   Acetoacetyl-CoA + Acetyl-CoA + H2O -> Coenzyme A + H+ + Hydroxymethylglutaryl CoA  (cytosol)

12. 3-ketoacyl-CoA thiolase, EC 2.3.1.9
   3-Oxooctanoyl-CoA + Coenzyme A -> Acetyl-CoA + Hexanoyl-CoA (n-C6:0CoA)  (cytosol)
   Genes: PA2940 or foaB or PA4785

13. 3-ketoacyl-CoA thiolase, EC 2.3.1.9
   3-Oxodecanoyl-CoA + Coenzyme A -> Acetyl-CoA + Octanoyl-CoA (n-C8:0CoA)  (cytosol)
   Genes: PA2940 or foaB or PA4785

14. 3-ketoacyl-CoA thiolase, EC 2.3.1.9
   3-Oxododecanoyl-CoA + Coenzyme A -> Acetyl-CoA + Decanoyl-CoA (n-C10:0CoA)  (cytosol)
   Genes: PA2940 or foaB or PA4785

15. 3-ketoacyl-CoA thiolase, EC 2.3.1.9
   3-Oxotetradecanoyl-CoA + Coenzyme A -> Acetyl-CoA + Dodecanoyl-CoA (n-C12:0CoA)  (cytosol)
   Genes: PA2940 or foaB or PA4785

16. 3-ketoacyl-CoA thiolase, EC 2.3.1.9
   3-Oxohexadecanoyl-CoA + Coenzyme A -> Acetyl-CoA + Tetradecanoyl-CoA (n-C14:0CoA)  (cytosol)
   Genes: PA2940 or foaB or PA4785

17. NADH oxidase, EC 1.6.3.3
   H+ + Nicotinamide adenine dinucleotide - reduced + O2 -> Hydrogen peroxide + Nicotinamide adenine dinucleotide  (cytosol)
   Genes: PA1488 and PA1489

18. Phosphonate hydrogenase (periplasm)
   H2O + Phosphonate -> H2 + Phosphate  (periplasm)
   Genes: phoA